A KEGG organism pathway
Organism: Variovorax sp. PAMC28562 (Prokaryotes > Bacteria > Betaproteobacteria > Variovorax)
Projected from a reference pathway through KEGG orthologs, so not all of it need apply to this organism.

Reactions
  5-Oxopentanoate <=> Glutarate. 5-Oxopentanoate + NAD+ + H2O <=> Glutarate + NADH + H+ (R02401, EC 1.2.1.20). Catalysed by succinate-semialdehyde dehydrogenase / glutarate-semialdehyde dehydrogenase: H7F36_08210, H7F36_16855.
  Glutarate => Glutaryl-CoA. Glutarate + Succinyl-CoA <=> Glutaryl-CoA + Succinate (R13035, EC 2.8.3.-). Catalysed by glutaryl-CoA transferase: H7F36_06070.
  Glutaryl-CoA => Crotonoyl-CoA. Glutaryl-CoA + Electron-transferring flavoprotein <=> Crotonoyl-CoA + Reduced electron-transferring flavoprotein + CO2 (R02488, EC 1.3.8.6). Catalysed by glutaryl-CoA dehydrogenase: H7F36_06065.
  Crotonoyl-CoA => (S)-3-Hydroxybutanoyl-CoA. (S)-3-Hydroxybutanoyl-CoA <=> Crotonoyl-CoA + H2O (R03026, EC 4.2.1.17). Catalysed by enoyl-CoA hydratase: H7F36_01925.
  Acetoacetyl-CoA => Acetyl-CoA. 2 Acetyl-CoA <=> CoA + Acetoacetyl-CoA (R00238, EC 2.3.1.16, 2.3.1.9). Catalysed by acetyl-CoA C-acetyltransferase: H7F36_02325, H7F36_07870, H7F36_20560, H7F36_20925; acetyl-CoA acyltransferase: H7F36_03795, H7F36_16610.
  L-2-Aminoadipate 6-semialdehyde <=> L-2-Aminoadipate (R13037). Catalysed by L-aminoadipate-semialdehyde dehydrogenase: H7F36_01040.
  [Dihydrolipoyllysine-residue succinyltransferase] S-glutaryldihydrolipoyllysine => Glutaryl-CoA. Glutaryl-CoA + Enzyme N6-(dihydrolipoyl)lysine <=> CoA + [Dihydrolipoyllysine-residue succinyltransferase] S-glutaryldihydrolipoyllysine (R02571, EC 2.3.1.61). Catalysed by 2-oxoglutarate dehydrogenase E2 component (dihydrolipoamide succinyltransferase): odhB (H7F36_20270).
  Enzyme N6-(dihydrolipoyl)lysine => Enzyme N6-(lipoyl)lysine. Enzyme N6-(dihydrolipoyl)lysine + NAD+ <=> Enzyme N6-(lipoyl)lysine + NADH + H+ (R07618, EC 1.8.1.4). Catalysed by dihydrolipoyl dehydrogenase: lpdA (H7F36_20265), lpdA (H7F36_20325).
  D-Lysine <=> 6-Amino-2-oxohexanoate. D-Lysine + 2-Oxo acid <=> 6-Amino-2-oxohexanoate + D-Amino acid (R02851, EC 2.6.1.21). Catalysed by D-alanine transaminase: H7F36_07025.
  4-Trimethylammoniobutanal => 4-Trimethylammoniobutanoate. 4-Trimethylammoniobutanal + NAD+ + H2O <=> 4-Trimethylammoniobutanoate + NADH + H+ (R03283, EC 1.2.1.3). Catalysed by aldehyde dehydrogenase (NAD+): H7F36_15760, H7F36_20645.

The pathway described above: Lysine degradation - Variovorax sp. PAMC28562
KEGG pathway vax00310
Class: Metabolism > Amino acid metabolism
